# Cardiolipin Biosynthesis CL(18:1(9Z)/20:2(11Z,14Z)/16:0/22:5(7Z,10Z,13Z,16Z,19Z)) (SMP0653688)

Organism: Rattus norvegicus
Category: Metabolite Pathway / Metabolic
Propagated by homology from SMP0215167

## Summary
Cardiolipin (CL) is an important component of the inner mitochondrial membrane where it constitutes about 20% of the total lipid composition. It is essential for the optimal function of numerous enzymes that are involved in mitochondrial energy metabolism (Wikipedia). Cardiolipin biosynthesis occurs mainly in the mitochondria, but there also exists an alternative synthesis route for CDP-diacylglycerol that takes place in the endoplasmic reticulum. This second route may supplement this pathway. All membrane-localized enzymes are coloured dark green in the image. First, dihydroxyacetone phosphate (or glycerone phosphate) from glycolysis is used by the cytosolic enzyme glycerol-3-phosphate dehydrogenase [NAD(+)] to synthesize sn-glycerol 3-phosphate. Second, the mitochondrial outer membrane enzyme glycerol-3-phosphate acyltransferase esterifies an acyl-group to the sn-1 position of sn-glycerol 3-phosphate to form 1-acyl-sn-glycerol 3-phosphate (lysophosphatidic acid or LPA). Third, the enzyme 1-acyl-sn-glycerol-3-phosphate acyltransferase converts LPA into phosphatidic acid (PA or 1,2-diacyl-sn-glycerol 3-phosphate) by esterifying an acyl-group to the sn-2 position of the glycerol backbone. PA is then transferred to the inner mitochondrial membrane to continue cardiolipin synthesis. Fourth, magnesium-dependent phosphatidate cytidylyltransferase catalyzes the conversion of PA into CDP-diacylglycerol. Fifth, CDP-diacylglycerol--glycerol-3-phosphate 3-phosphatidyltransferase synthesizes phosphatidylglycerophosphate (PGP). Sixth, phosphatidylglycerophosphatase and protein-tyrosine phosphatase dephosphorylates PGP to form phosphatidylglycerol (PG). Last, cardiolipin synthase catalyzes the synthesis of cardiolipin by transferring a phosphatidyl group from a second CDP-diacylglycerol to PG. It requires a divalent metal cation cofactor.

## References
PMID 15057822, PMID 22673903, PMID 15489334, PMID 15632090